Enterobacter-Hormaechei (paromita98/RECONSTRUCTION-OF-GENOME-SCALE-METABOLIC-MODEL): pyrimidine ribonucleosides salvage II
Organism: Enterobacter hormaechei
5 reactions and 2 genes.

reaction | equation | compartment | EC | gene rule | PMID
Cytidine aminohydrolase | H2O + H+ + Cytidine → NH3 + Uridine | cytosol | 3.5.4.5, 3.5.4.14 | NZ_CP035385_1_3177343_3178221 | -
Uridine ribohydrolase | H2O + Uridine ⇌ Uracil + D-Ribose | cytosol | 3.2.2.3 | NZ_CP035385_1_1270762_1269830 | -
Uridine ribohydrolase | H2O + Uridine ⇌ Uracil + beta-D-Ribofuranose | cytosol | 3.2.2.3 | NZ_CP035385_1_1270762_1269830 | -
Deoxycytidine aminohydrolase | H2O + H+ + Deoxycytidine → NH3 + Deoxyuridine | cytosol | 3.5.4.5, 3.5.4.14 | NZ_CP035385_1_3177343_3178221 | -
5'-deoxy-5-fluorocytidine aminohydrolase | H2O + H+ + 5'-Deoxy-5-fluorocytidine → NH3 + Doxifluridine | cytosol | 3.5.4.5, 3.5.4.14 | NZ_CP035385_1_3177343_3178221 | -

Genes: NZ_CP035385_1_1270762_1269830, NZ_CP035385_1_3177343_3178221